Folate metabolism in Streptococcus agalactiae PR06
Subsystem of AGORA2 Streptococcus agalactiae PR06, a genome-scale metabolic model of Streptococcus agalactiae PR06, version 2.01. It holds 29 reactions and 28 genes.

1. 4-amino-4-deoxychorismate synthase (ADCS), EC 2.6.1.85
   chorismate + L-glutamine → 4-amino-4-deoxychorismate + L-glutamate  (cytosol)
   Genes: 1279012.3.1280_21.peg or 1279012.3.1594_22.peg

2. 4-aminobenzoate synthase (ADCL), EC 4.1.3.38
   4-amino-4-deoxychorismate → 4-Aminobenzoate + proton + Pyruvate  (cytosol)
   Genes: 1279012.3.1594_22.peg

3. dihydropteroate synthase (DHPS), EC 2.5.1.15
   2-Amino-4-hydroxy-6-hydroxymethyl-7,8-dihydropteridine + 4-Aminobenzoate → Dihydropteroate + Water  (cytosol)
   Genes: (WP_000690156.1 or G423_RS0109635) or aroA [WP_000772014.1]

4. dihydrofolate synthase (DHFS), EC 6.3.2.12
   ATP + Dihydropteroate + L-glutamate → ADP + 7,8-Dihydrofolate + proton + hydrogenphosphate  (cytosol)
   Genes: 1279012.3.1904_11_19.peg

5. dihydrofolate reductase (DHFOR2), EC 1.5.1.3
   7,8-Dihydrofolate + Nicotinamide adenine dinucleotide phosphate ⇌ Folate + Nicotinamide adenine dinucleotide phosphate - reduced  (cytosol)
   Genes: QOR44_RS06445 [WP_000166043.1] or WP_000358401.1 or G423_RS0107815

6. Dihydrofolate Reductase (DHFR), EC 1.5.1.3
   7,8-Dihydrofolate + proton + Nicotinamide adenine dinucleotide phosphate - reduced ⇌ Nicotinamide adenine dinucleotide phosphate + 5,6,7,8-Tetrahydrofolate  (cytosol)
   Genes: 1279012.3.1544_12.peg

7. 5-Formyltetrahydrofolate:L-glutamate N-formiminotransferase (5MTHFGLUNFT)
   5-formyltetrahydrofolate(2-) + L-glutamate ⇌ proton + N-Formyl-L-glutamate + 5,6,7,8-Tetrahydrofolate  (cytosol)
   Genes: G423_RS0110315 or fmt [WP_000163893.1]

8. TetrahydrofolateL-glutamate gamma-ligase (ADP-forming) (FPGS_tm), EC 6.3.2.17
   ATP + L-glutamate + 5,6,7,8-Tetrahydrofolate → ADP + proton + hydrogenphosphate + Tetrahydrofolyl-[Glu](2)  (cytosol)
   Genes: 1279012.3.1904_11_19.peg

9. Formate-Tetrahydrofolate Ligase (FTHFL), EC 6.3.2.17
   ATP + Formate + 5,6,7,8-Tetrahydrofolate → 10-Formyltetrahydrofolate + ADP + hydrogenphosphate  (cytosol)
   Genes: WP_000845309.1 or G423_RS0109515

10. Folylpolyglutamate Synthetase (10Fthf) (FPGS7), EC 6.3.2.17
   10-Formyltetrahydrofolate + ATP + 4 L-glutamate → 10-formyltetrahydrofolate-[Glu](5) + ADP + 3 Water + proton + hydrogenphosphate  (cytosol)
   Genes: G423_RS0109625 and (G423_RS0109625 or WP_000222110.1)

11. Methenyltetrahydrofolate Cyclohydrolase (MTHFC), EC 3.5.4.9
   Water + 5,10-Methenyltetrahydrofolate ⇌ 10-Formyltetrahydrofolate + proton  (cytosol)
   Genes: (WP_000845309.1 or G423_RS0109515) or (G423_RS0108625 and G423_RS0108625)

12. Glutamate formiminotransferase (EC 2.1.2.5) @ Glutamate formyltransferase (GLUFORT)
   5-Formiminotetrahydrofolate + L-glutamate ⇌ N-Formimidoyl-L-glutamate + proton + 5,6,7,8-Tetrahydrofolate  (cytosol)
   Genes: G423_RS0110315 or fmt [WP_000163893.1]

13. Glycine Cleavage System (GLYCL), EC 2.1.2.10
   Glycine + Nicotinamide adenine dinucleotide + 5,6,7,8-Tetrahydrofolate → Carbon dioxide + 5,10-Methylenetetrahydrofolate + Nicotinamide adenine dinucleotide - reduced + Ammonium  (cytosol)
   Genes: G423_RS0109050 or WP_000685109.1

14. methylenetetrahydrofolate reductase NADPH2 (METFR), EC 1.5.1.20
   5-Methyltetrahydrofolate + Nicotinamide adenine dinucleotide phosphate ⇌ 2 proton + 5,10-Methylenetetrahydrofolate + Nicotinamide adenine dinucleotide phosphate - reduced  (cytosol)
   Genes: G423_RS0100515

15. Methylenetetrahydrofolate Dehydrogenase (NADP) (MTHFD), EC 1.5.1.5
   5,10-Methylenetetrahydrofolate + Nicotinamide adenine dinucleotide phosphate ⇌ 5,10-Methenyltetrahydrofolate + Nicotinamide adenine dinucleotide phosphate - reduced  (cytosol)
   Genes: G423_RS0108625 and G423_RS0108625

16. aminomethyltransferase (FOMETR)
   5-formyltetrahydrofolate(2-) + proton ⇌ Water + 5,10-Methenyltetrahydrofolate  (cytosol)
   Genes: WP_000685109.1 or G423_RS0109050

17. rxn03005 (THFHL)
   N2-Formyl-N1-(5-phospho-D-ribosyl)glycinamide + 2 proton + 5,6,7,8-Tetrahydrofolate ⇌ N1-(5-Phospho-D-ribosyl)glycinamide + Water + 5,10-Methenyltetrahydrofolate  (cytosol)
   Genes: WP_000685109.1 or G423_RS0109050

18. dihydropteroate synthase (FOLD3), EC 2.5.1.15
   2-Amino-4-hydroxy-6-hydroxymethyl-7,8-dihydropteridine diphosphate + 4-Aminobenzoate → Dihydropteroate + Diphosphate  (cytosol)
   Genes: 1279012.3.1906.peg

19. alkaline phosphatase (Dihydroneopterin) (AKP1), EC 3.1.3.1
   7,8-dihydroneopterin 3-triphosphate(4-) + 3 Water → Dihydroneopterin + 2 proton + 3 hydrogenphosphate  (cytosol)
   Genes: WP_017827957.1

20. dihydroneopterin aldolase (DHNPA), EC 4.1.2.25
   Dihydroneopterin → 2-Amino-4-hydroxy-6-hydroxymethyl-7,8-dihydropteridine + glycolaldehyde  (cytosol)
   Genes: 1279012.3.1907_7.peg

21. 2-amino-4-hydroxy-6-hydroxymethyldihydropteridine diphosphokinase (HPPK), EC 2.7.6.3
   2-Amino-4-hydroxy-6-hydroxymethyl-7,8-dihydropteridine + ATP → 2-Amino-4-hydroxy-6-hydroxymethyl-7,8-dihydropteridine diphosphate + AMP + proton  (cytosol)
   Genes: 1279012.3.1908.peg

22. Meso-diaminopimelate D-dehydrogenase (DAPMDH), EC 1.4.1.16
   meso-2,6-Diaminoheptanedioate + Water + Nicotinamide adenine dinucleotide phosphate ⇌ proton + L-2-Amino-6-oxopimelate + Nicotinamide adenine dinucleotide phosphate - reduced + Ammonium  (cytosol)
   Genes: WP_000200435.1

23. Dihydroneopterin triphosphate pyrophosphatase (DNTPPA), EC 3.6.1.-
   7,8-dihydroneopterin 3-triphosphate(4-) + Water → Dihydroneopterin monophosphate + proton + Diphosphate  (cytosol)

24. Dihydroneopterin monophosphate dephosphorylase (DNMPPA), EC 3.6.1.-
   Dihydroneopterin monophosphate + Water → Dihydroneopterin + hydrogenphosphate  (cytosol)

25. 5-Formethyltetrahydrofolate Cyclo-Ligase (FTHFCL), EC 6.3.3.2
   5-formyltetrahydrofolate(2-) + ATP → ADP + 5,10-Methenyltetrahydrofolate + hydrogenphosphate  (cytosol)
   Genes: G423_RS0100050 or QOR44_RS02240 [WP_000412414.1]

26. GTP 7, 8-8, 9-Dihydrolase (r0120), EC 3.5.4.16
   GTP + Water → Formamidopyrimidine nucleoside triphosphate  (cytosol)
   Genes: G423_RS0109630

27. Formamidopyrimidine Nucleoside Triphosphate 7, 8-8, 9-Dihydrolase (r0775), EC 3.5.4.16
   Formamidopyrimidine nucleoside triphosphate + Water → 2,5-Diaminopyrimidine nucleoside triphosphate + Formate + proton  (cytosol)
   Genes: G423_RS0109630

28. GTP 7, 8-8, 9-Dihydrolase (r0777), EC 3.5.4.16
   2,5-Diaminopyrimidine nucleoside triphosphate → 2,5-Diamino-6-(5-triphosphoryl-3,4-trihydroxy-2-oxopentyl)- amino-4-oxopyrimidine  (cytosol)
   Genes: G423_RS0109630

29. 2-Amino-4-Hydroxy-6- (Erythro-1, 2, 3-Trihydroxypropyl) Dihydropteridine Triphosphate 7, 8-8, 9-Dihydrolase (r0708), EC 3.5.4.16
   7,8-dihydroneopterin 3-triphosphate(4-) + Water → 2,5-Diamino-6-(5-triphosphoryl-3,4-trihydroxy-2-oxopentyl)- amino-4-oxopyrimidine  (cytosol)
   Genes: G423_RS0109630